One subsystem of AGORA2 Escherichia coli DEC3F, a genome-scale metabolic model of Escherichia coli DEC3F, version 2.01: 3 reactions and 4 genes.

- p-Hydroxyphenylethanolamine <=> (4-hydroxyphenyl)acetaldehyde + Ammonium in the cytosol. Octopamine hydro-lyase (deaminating), encoded by BC72_RS09405 or WP_000174589.1.
- FAD + H2O + trimethylamine => FADH2 + H+ + Trimethylamine N-oxide in the cytosol. NADH:trimethylamine-N-oxide oxidoreductase, irreversible, encoded by BC72_RS11825 or BC72_RS17590.
- 2 H+ + NADH + Trimethylamine N-oxide => H2O + NAD+ + trimethylamine in the cytosol. NADH:trimethylamine-N-oxide oxidorductase, irreversible, encoded by BC72_RS17590 or BC72_RS11825.

Genes: BC72_RS11825, BC72_RS17590, BC72_RS09405, WP_000174589.1

Subsystem: Primary amine metabolism